One subsystem of output_orthofinder_from_sf301 (PaulineGHG/aucomana), a genome-scale metabolic model of an organism or community that the file does not name: 5 reactions and 6 genes.

1. glucokinase
   D-glucopyranose + ATP → D-glucopyranose 6-phosphate + ADP + H+  (cytosol)
   Genes: EcHS_A2525

2. glucosephosphate isomerase
   D-glucopyranose 6-phosphate ⇌ β-D-fructofuranose 6-phosphate  (cytosol)
   Genes: EcHS_A4264

3. 6-phosphofructokinase II
   ATP + β-D-fructofuranose 6-phosphate → H+ + ADP + β-D-fructose 1,6-bisphosphate  (cytosol)
   Genes: (EcHS_A4146) or (EcHS_A1804)

4. fructose-bisphosphate aldolase, class II
   β-D-fructose 1,6-bisphosphate ⇌ glycerone phosphate + D-glyceraldehyde 3-phosphate  (cytosol)
   Genes: EcHS_A3083

5. glycerol-3-phosphate dehydrogenase (NAD+)
   glycerone phosphate + NADH + H+ → sn-glycerol 3-phosphate + NAD+  (cytosol)
   Genes: EcHS_A3820

Subsystem: 1,3-propanediol biosynthesis (engineered)